Exchange and demand reactions in Rhodothermus marinus DSM 4252
Subsystem of KBase model GCF_000024845.1, a genome-scale metabolic model of Rhodothermus marinus DSM 4252. It holds 75 reactions.

Boundary reactions, extracellular space, leaves the system: CO2; Gly-Gln; Succinate; Vitamin B12r; Fumarate; Gly-Tyr; Gly-Phe; Glycine; Amylotriose; ala-L-asp-L; Gly-Cys; ala-L-glu-L; Gly-Leu; Nitrate; Salicin; Sorbitol; Dulcose; D-Mannose; Hg2+; gly-glu-L; D-Mannitol; Sucrose; D-Lactate; L-Lactate; Maltose; met-L-ala-L; Nitrite; HYXN; Ala-His; Ursin; Gly-Met; Cys-Gly; Maltohexaose; Glycolaldehyde; ala-L-Thr-L; 4-Hydroxy-benzylalcohol; L-Malate; Ala-Gln; Cd2+; Cbl; L-alanylglycine; Ala-Leu; gly-pro-L; gly-asn-L; L-Glutamate; GLUM; gly-asp-L; L-Arabinose; Pb; N-Acetyl-D-glucosamine; TRHL; PAN; Vitamin B12; D-Fructose.
Boundary reactions, extracellular space, both ways: Fe2+; Co2+; Mg; Zn2+; Mn2+; Cl-; fe3; D-Glucose; NH3; Na+; Phosphate; Ca2+; K+; O2; H+; H2O; Cu2+; Sulfate.
Boundary reactions, cytosol, leaves the system: glycogen(n-1); S-Adenosyl-4-methylthio-2-oxobutanoate; Biomass.